One subsystem of EMBL GEMs Mogibacterium timidum ATCC 33093, a genome-scale metabolic model of Mogibacterium timidum ATCC 33093: 59 reactions and 23 genes.
The model file names no subsystems; reactions are grouped by the subsystem or pathway that their identifiers have in BiGG, VMH, KEGG or MetaCyc, so a group may be only a fragment of its pathway.

reaction | equation | compartment | EC | gene rule | PMID
3-hydroxyacyl-[acyl-carrier-protein] dehydratase (n-C8:0) | (R)-3-Hydroxyoctanoyl-[acyl-carrier protein] → H2O + Trans-Oct-2-enoyl-[acyl-carrier protein] | cytosol | 4.2.1.59 | - | -
Enoyl-[acyl-carrier-protein] reductase (NADH) (n-C8:0) | H+ + NADH + Trans-Oct-2-enoyl-[acyl-carrier protein] → NAD+ + Octanoyl-ACP (n-C8:0ACP) | cytosol | 2.3.1.- | - | -
Fatty-acyl-ACP hydrolase | H2O + Octanoyl-ACP (n-C8:0ACP) → Acyl carrier protein + H+ + Octanoate (n-C8:0) | cytosol | 3.1.2.21 | - | -
Acyl-[acyl-carrier-protein] synthetase (n-C14:0) | Acyl carrier protein + ATP + Tetradecanoate (n-C14:0) → AMP + Myristoyl-ACP (n-C14:0ACP) + Diphosphate | cytosol | 6.2.1.20 | WP_084645337.1 | -
Acyl-[acyl-carrier-protein] synthetase  (n-C14:1) | Acyl carrier protein + ATP + Tetradecenoate (n-C14:1) → AMP + Diphosphate + Cis-tetradec-7-enoyl-[acyl-carrier protein] (n-C14:1) | cytosol | 6.2.1.20 | WP_084645337.1 | -
Acyl-[acyl-carrier-protein] synthetase  (n-C16:0) | Acyl carrier protein + ATP + Hexadecanoate (n-C16:0) → AMP + Palmitoyl-ACP (n-C16:0ACP) + Diphosphate | cytosol | 6.2.1.20 | WP_084645337.1 | -
Acyl-[acyl-carrier-protein] synthetase  (n-C16:1) | Acyl carrier protein + ATP + Hexadecenoate (n-C16:1) → AMP + Cis-hexadec-9-enoyl-[acyl-carrier protein] (n-C16:1) + Diphosphate | cytosol | - | WP_084645337.1 | -
Acyl-[acyl-carrier-protein] synthetase  (n-C18:1) | Acyl carrier protein + ATP + Octadecenoate (n-C18:1) → AMP + Cis-octadec-11-enoyl-[acyl-carrier protein] (n-C18:1) + Diphosphate | cytosol | - | WP_084645337.1 | -
Acyl-[acyl-carrier-protein] synthetase  (n-C18:0) | Acyl carrier protein + ATP + Octadecanoate (n-C18:0) → AMP + Octadecanoyl-ACP (n-C18:0ACP) + Diphosphate | cytosol | 6.2.1.20 | WP_084645337.1 | -
Acyl-[acyl-carrier-protein] synthetase  (n-C12:0) | Acyl carrier protein + ATP + Dodecanoate (n-C12:0) → AMP + Dodecanoyl-ACP (n-C12:0ACP) + Diphosphate | cytosol | 6.2.1. | WP_084645337.1 | -
Acyl-[acyl-carrier-protein] synthetase  (n-C10:0) | Acyl carrier protein + ATP + Decanoate (n-C10:0) → AMP + Decanoyl-ACP (n-C10:0ACP) + Diphosphate | cytosol | 6.2.1.20 | WP_084645337.1 | -
Acyl-[acyl-carrier-protein] synthetase  (n-C8:0) | Acyl carrier protein + ATP + Octanoate (n-C8:0) → AMP + Octanoyl-ACP (n-C8:0ACP) + Diphosphate | cytosol | 6.2.1. | WP_084645337.1 | -
D-alanine-D-alanine ligase (reversible) | 2 D-Alanine + ATP ⇌ ADP + D-Alanyl-D-alanine + H+ + Phosphate | cytosol | 6.3.2.4 | HMPREF0581_RS03565 [WP_036380500_1] | -
UDP-N-acetylmuramoyl-L-alanyl-D-glutamyl-meso-2,6-diaminopimeloyl-D-alanyl-D-alanine synthetase | D-Alanyl-D-alanine + ATP + UDP-N-acetylmuramoyl-L-alanyl-D-gamma-glutamyl-meso-2,6-diaminopimelate → ADP + H+ + Phosphate + UDP-N-acetylmuramoyl-L-alanyl-D-glutamyl-meso-2,6-diaminopimeloyl-D-alanyl-D-alanine | cytosol | 6.3.2.10 | HMPREF0581_RS03790 [WP_009643141_1] | -
Phospho-N-acetylmuramoyl-pentapeptide-transferase (meso-2,6-diaminopimelate) | Undecaprenyl phosphate + UDP-N-acetylmuramoyl-L-alanyl-D-glutamyl-meso-2,6-diaminopimeloyl-D-alanyl-D-alanine → Undecaprenyl-diphospho-N-acetylmuramoyl-L-alanyl-D-glutamyl-meso-2,6-diaminopimeloyl-D-alanyl-D-alanine + UMP | cytosol | 2.7.8.13 | mraY [WP_009643149_1] | -
UDP-N-acetylglucosamine-N-acetylmuramyl-(pentapeptide)pyrophosphoryl-undecaprenol N-acetylglucosamine transferase | UDP-N-acetyl-D-glucosamine + Undecaprenyl-diphospho-N-acetylmuramoyl-L-alanyl-D-glutamyl-meso-2,6-diaminopimeloyl-D-alanyl-D-alanine → H+ + Undecaprenyl-diphospho-N-acetylmuramoyl-(N-acetylglucosamine)-L-ala-D-glu-meso-2,6-diaminopimeloyl-D-ala-D-ala + UDP | cytosol | 2.4.1.227 | murG [WP_009643150_1] | -
PBP substrate translocator | Undecaprenyl-diphospho-N-acetylmuramoyl-(N-acetylglucosamine)-L-ala-D-glu-meso-2,6-diaminopimeloyl-D-ala-D-ala [cytosol] ⇌ Undecaprenyl-diphospho-N-acetylmuramoyl-(N-acetylglucosamine)-L-ala-D-glu-meso-2,6-diaminopimeloyl-D-ala-D-ala [extracellular space] | several | - | - | -
Murein polymerizing transglycosylase 2 (three linked units) | Two linked disacharide pentapeptide murein units (uncrosslinked, middle of chain) + Undecaprenyl-diphospho-N-acetylmuramoyl-(N-acetylglucosamine)-L-ala-D-glu-meso-2,6-diaminopimeloyl-D-ala-D-ala → H+ + Three linked disacharide pentapeptide murein units (uncrosslinked, middle of chain) + Undecaprenyl diphosphate | extracellular space | - | HMPREF0581_RS07855 [WP_036382070_1] | -
Murein crosslinking transpeptidase 1A:(A2pm->D-ala) (periplasm) | Three linked disacharide pentapeptide murein units (uncrosslinked, middle of chain) → 2 D-Alanine + Three disacharide linked murein units (pentapeptide crosslinked tetrapeptide (A2pm->D-ala) tetrapeptide corsslinked tetrapeptide (A2pm->D-ala)) (middle of chain) | extracellular space | - | HMPREF0581_RS07855 [WP_036382070_1] | -
Murein D,D-carboxypeptidase (murein5px4px4p) (periplasm) | H2O + Three disacharide linked murein units (pentapeptide crosslinked tetrapeptide (A2pm->D-ala) tetrapeptide corsslinked tetrapeptide (A2pm->D-ala)) (middle of chain) → D-Alanine + Three disacharide linked murein units (tetrapeptide crosslinked tetrapeptide (A2pm->D-ala) & tetrapeptide corsslinked tetrapeptide (A2pm->D-ala)) (middle of chain) | extracellular space | 3.4.16.4 | HMPREF0581_RS03750 [WP_036380590_1] or WP_083844318.1 | -
Undecaprenyl-diphosphatase (periplasm) | H2O + Undecaprenyl diphosphate → H+ + Phosphate + Undecaprenyl phosphate | extracellular space | - | HMPREF0581_RS05620 [WP_009644672_1] | -
Murein polymerizing transglycosylase | 2 Undecaprenyl-diphospho-N-acetylmuramoyl-(N-acetylglucosamine)-L-ala-D-glu-meso-2,6-diaminopimeloyl-D-ala-D-ala → 2 H+ + Two linked disacharide pentapeptide murein units (uncrosslinked, middle of chain) + 2 Undecaprenyl diphosphate | extracellular space | - | HMPREF0581_RS07855 [WP_036382070_1] | -
Murein crosslinking transpeptidase 1A:(A2pm->D-ala) (periplasm) | Two linked disacharide pentapeptide murein units (uncrosslinked, middle of chain) → D-Alanine + Two disacharide linked murein units, pentapeptide crosslinked tetrapeptide (A2pm->D-ala) (middle of chain) | extracellular space | - | HMPREF0581_RS07855 [WP_036382070_1] | -
Murein D,D-carboxypeptidase (murein5px4p) (periplasm) | H2O + Two disacharide linked murein units, pentapeptide crosslinked tetrapeptide (A2pm->D-ala) (middle of chain) → D-Alanine + Two disacharide linked murein units, tetrapeptide corsslinked tetrapeptide (A2pm->D-ala) (middle of chain) | extracellular space | 3.4.16.4 | HMPREF0581_RS03750 [WP_036380590_1] or WP_083844318.1 | -
Murein crosslinking transpeptidase 1B:(A2pm->A2pm) (periplasm) | Two linked disacharide pentapeptide murein units (uncrosslinked, middle of chain) → D-Alanyl-D-alanine + Two disacharide linked murein units, pentapeptide corsslinked tripeptide (A2pm->A2pm) (middle of chain) | extracellular space | - | HMPREF0581_RS07855 [WP_036382070_1] | -
Murein D,D-carboxypeptidase (murein5p5p) (periplasm) | H2O + Two linked disacharide pentapeptide murein units (uncrosslinked, middle of chain) → D-Alanine + Two linked disacharide pentapeptide and tetrapeptide murein units (uncrosslinked, middle of chain) | extracellular space | 3.4.16.4 | HMPREF0581_RS03750 [WP_036380590_1] or WP_083844318.1 | -
Murein D,D-carboxypeptidase (murein5p4p) (periplasm) | H2O + Two linked disacharide pentapeptide and tetrapeptide murein units (uncrosslinked, middle of chain) → D-Alanine + Two linked disacharide tetrapeptide murein units (uncrosslinked, middle of chain) | extracellular space | 3.4.16.4 | HMPREF0581_RS03750 [WP_036380590_1] or WP_083844318.1 | -
Fatty-acid-CoA ligase (decanoate transport via vectoral Co-A coupling) | ATP [cytosol] + CoA [cytosol] + Decanoate (n-C10:0) [periplasm] + H+ [periplasm] → AMP [cytosol] + Decanoyl-CoA (n-C10:0CoA) [cytosol] + H+ [cytosol] + Diphosphate [cytosol] | several | - | HMPREF0581_RS02210 [WP_051426896_1] | -
Fatty-acid-CoA thioesterase (decanoate) | Decanoyl-CoA (n-C10:0CoA) + H2O → CoA + Decanoate (n-C10:0) + H+ | cytosol | 3.1.2.2 | - | -
Fatty-acid-CoA ligase (dodecanoate transport via vectoral Co-A coupling) | ATP [cytosol] + CoA [cytosol] + Dodecanoate (n-C12:0) [periplasm] + H+ [periplasm] → AMP [cytosol] + Dodecanoyl-CoA (n-C12:0CoA) [cytosol] + H+ [cytosol] + Diphosphate [cytosol] | several | - | HMPREF0581_RS02210 [WP_051426896_1] | -
Fatty-acid-CoA ligase (tetradecanoate transport via vectoral Co-A coupling) | ATP [cytosol] + CoA [cytosol] + H+ [periplasm] + Tetradecanoate (n-C14:0) [periplasm] → AMP [cytosol] + H+ [cytosol] + Diphosphate [cytosol] + Tetradecanoyl-CoA (n-C14:0CoA) [cytosol] | several | - | HMPREF0581_RS02210 [WP_051426896_1] | -
Fatty-acid-CoA thioesterase (tetradecanoate) | H2O + Tetradecanoyl-CoA (n-C14:0CoA) → CoA + H+ + Tetradecanoate (n-C14:0) | cytosol | 3.1.2.2 | - | -
Fatty-acid-CoA ligase (tetradecenoate transport via vectoral Co-A coupling) | ATP [cytosol] + CoA [cytosol] + H+ [periplasm] + Tetradecenoate (n-C14:1) [periplasm] → AMP [cytosol] + H+ [cytosol] + Diphosphate [cytosol] + Tetradecenoyl-CoA (n-C14:1CoA) [cytosol] | several | - | HMPREF0581_RS02210 [WP_051426896_1] | -
Fatty-acid-CoA thioesterase (tetradecenoate) | H2O + Tetradecenoyl-CoA (n-C14:1CoA) → CoA + H+ + Tetradecenoate (n-C14:1) | cytosol | - | - | -
Fatty-acid-CoA ligase (hexadecanoate transport via vectoral Co-A coupling) | ATP [cytosol] + CoA [cytosol] + H+ [periplasm] + Hexadecanoate (n-C16:0) [periplasm] → AMP [cytosol] + H+ [cytosol] + Palmitoyl-CoA (n-C16:0CoA) [cytosol] + Diphosphate [cytosol] | several | - | HMPREF0581_RS02210 [WP_051426896_1] | -
Fatty-acid-CoA thioesterase (hexadecanoate) | H2O + Palmitoyl-CoA (n-C16:0CoA) → CoA + H+ + Hexadecanoate (n-C16:0) | cytosol | 3.1.2.22 | - | -
Fatty-acid-CoA ligase (hexadecenoate transport via vectoral Co-A coupling) | ATP [cytosol] + CoA [cytosol] + H+ [periplasm] + Hexadecenoate (n-C16:1) [periplasm] → AMP [cytosol] + H+ [cytosol] + Hexadecenoyl-CoA (n-C16:1CoA) [cytosol] + Diphosphate [cytosol] | several | - | HMPREF0581_RS02210 [WP_051426896_1] | -
Fatty-acid-CoA thioesterase (hexadecenoate) | H2O + Hexadecenoyl-CoA (n-C16:1CoA) → CoA + H+ + Hexadecenoate (n-C16:1) | cytosol | - | - | -
Fatty-acid-CoA ligase (octadecanoate transport via vectoral Co-A coupling) | ATP [cytosol] + CoA [cytosol] + H+ [periplasm] + Octadecanoate (n-C18:0) [periplasm] → AMP [cytosol] + H+ [cytosol] + Diphosphate [cytosol] + Stearoyl-CoA (n-C18:0CoA) [cytosol] | several | - | HMPREF0581_RS02210 [WP_051426896_1] | -
Fatty-acid-CoA ligase (octadecenoate transport via vectoral Co-A coupling) | ATP [cytosol] + CoA [cytosol] + H+ [periplasm] + Octadecenoate (n-C18:1) [periplasm] → AMP [cytosol] + H+ [cytosol] + Octadecenoyl-CoA (n-C18:1CoA) [cytosol] + Diphosphate [cytosol] | several | - | HMPREF0581_RS02210 [WP_051426896_1] | -
Fatty-acid-CoA thioesterase (octadecenoate) | H2O + Octadecenoyl-CoA (n-C18:1CoA) → CoA + H+ + Octadecenoate (n-C18:1) | cytosol | - | - | -
Fatty-acid-CoA ligase (hexanoate transport via vectoral Co-A coupling) | ATP [cytosol] + CoA [cytosol] + H+ [periplasm] + Hexanoate (n-C6:0) [periplasm] → AMP [cytosol] + H+ [cytosol] + Hexanoyl-CoA (n-C6:0CoA) [cytosol] + Diphosphate [cytosol] | several | - | HMPREF0581_RS02210 [WP_051426896_1] | -
Fatty-acid-CoA thioesterase (hexanoate) | H2O + Hexanoyl-CoA (n-C6:0CoA) → CoA + H+ + Hexanoate (n-C6:0) | cytosol | - | - | -
Fatty-acid-CoA ligase (octanoate transport via vectoral Co-A coupling) | ATP [cytosol] + CoA [cytosol] + H+ [periplasm] + Octanoate (n-C8:0) [periplasm] → AMP [cytosol] + H+ [cytosol] + Octanoyl-CoA (n-C8:0CoA) [cytosol] + Diphosphate [cytosol] | several | - | HMPREF0581_RS02210 [WP_051426896_1] | -
Fatty-acid-CoA thioesterase (octanoate) | H2O + Octanoyl-CoA (n-C8:0CoA) → CoA + H+ + Octanoate (n-C8:0) | cytosol | - | - | -
Glucosamine-1-phosphate N-acetyltransferase | Acetyl-CoA + D-Glucosamine 1-phosphate → N-Acetyl-D-glucosamine 1-phosphate + CoA + H+ | cytosol | 2.3.1.157 | HMPREF0581_RS02540 [WP_009643568_1] or HMPREF0581_RS01000 [WP_036379497_1] | -
UDP-N-acetylglucosamine diphosphorylase | N-Acetyl-D-glucosamine 1-phosphate + H+ + UTP → Diphosphate + UDP-N-acetyl-D-glucosamine | cytosol | 2.7.7.23 | HMPREF0581_RS02540 [WP_009643568_1] or HMPREF0581_RS01000 [WP_036379497_1] | -
UDP-N-acetylglucosamine 1-carboxyvinyltransferase | Phosphoenolpyruvate + UDP-N-acetyl-D-glucosamine → Phosphate + UDP-N-acetyl-3-O-(1-carboxyvinyl)-D-glucosamine | cytosol | 2.5.1.7 | murA [WP_036380000_1] | -
UDP-N-acetylenolpyruvoylglucosamine reductase | H+ + NADPH + UDP-N-acetyl-3-O-(1-carboxyvinyl)-D-glucosamine → NADP+ + UDP-N-acetylmuramate | cytosol | 1.3.1.98 | WP_036379354.1 | -
UDP-N-acetylmuramoyl-L-alanine synthetase | L-Alanine + ATP + UDP-N-acetylmuramate → ADP + H+ + Phosphate + UDP-N-acetylmuramoyl-L-alanine | cytosol | 6.3.2.8 | murC [WP_009643569_1] | -
UDP-N-acetylmuramoyl-L-alanyl-D-glutamate synthetase | ATP + D-Glutamate + UDP-N-acetylmuramoyl-L-alanine → ADP + H+ + Phosphate + UDP-N-acetylmuramoyl-L-alanyl-D-glutamate | cytosol | 6.3.2.9 | murD [WP_009643163_1] | -
UDP-N-acetylmuramoyl-L-alanyl-D-glutamyl-meso-2,6-diaminopimelate synthetase | Meso-2,6-Diaminoheptanedioate + ATP + UDP-N-acetylmuramoyl-L-alanyl-D-glutamate → ADP + H+ + Phosphate + UDP-N-acetylmuramoyl-L-alanyl-D-gamma-glutamyl-meso-2,6-diaminopimelate | cytosol | 6.3.2.13 | HMPREF0581_RS01420 [WP_009644099_1] or HMPREF0581_RS06395 [WP_036381500_1] | -
UTP-glucose-1-phosphate uridylyltransferase (irreversible) | D-Glucose 1-phosphate + H+ + UTP → Diphosphate + UDPglucose | cytosol | 2.7.7.9 | HMPREF0581_RS01000 [WP_036379497_1] | -
UDPglucose 6-dehydrogenase | H2O + 2 NAD+ + UDPglucose → 3 H+ + 2 NADH + UDP-D-glucuronate | cytosol | 1.1.1.22 | HMPREF0581_RS00950 [WP_036379547_1] | -
Glutamine-fructose-6-phosphate transaminase | D-Fructose 6-phosphate + L-Glutamine → D-Glucosamine 6-phosphate + L-Glutamate | cytosol | 2.6.1.16 | glmS [WP_036381806_1] | -
Phosphoglucosamine mutase | D-Glucosamine 1-phosphate ⇌ D-Glucosamine 6-phosphate | cytosol | 5.4.2.10 | glmM [WP_036381804_1] | -
Glutamate racemase | D-Glutamate ⇌ L-Glutamate | cytosol | 5.1.1.3 | murI [WP_009644070_1] | -
Murein D,D-carboxypeptidase (murein5p3p) (periplasm) | H2O + Two linked disacharide pentapeptide and tripeptide murein units (uncrosslinked, middle of chain) → D-Alanine + Two linked disacharide tetrapeptide and tripeptide murein units (uncrosslinked, middle of chain) | extracellular space | 3.4.16.4 | HMPREF0581_RS03750 [WP_036380590_1] or WP_083844318.1 | -
Undecaprenyl-diphosphatase | H2O + Undecaprenyl diphosphate → H+ + Phosphate + Undecaprenyl phosphate | cytosol | - | HMPREF0581_RS02875 [WP_009644017_1] or HMPREF0581_RS05620 [WP_009644672_1] | -

Subsystem: Cell Envelope Biosynthesis